Polyketide sugar unit biosynthesis - Rhodococcus sp. W8901
KEGG pathway rhwq00523
Organism: Rhodococcus sp. W8901 (Prokaryotes > Bacteria > Actinomycetota > Rhodococcus)
Genes are placed on KEGG's reference pathway by orthology. The organism may not use every step.
Only part of this genome's gene assignments is listed here.
Class: Metabolism > Metabolism of terpenoids and polyketides

dTDP-L-Rha biosynthesis, Glc-1P => dTDP-L-Rha (module M00793, complete in this genome)
1) D-Glucose 1-phosphate => dTDP-glucose. Reaction R02328.
2) dTDP-glucose => dTDP-4-oxo-6-deoxy-D-glucose. dTDP-glucose <=> dTDP-4-oxo-6-deoxy-D-glucose + H2O (R06513, EC 4.2.1.46). Catalysed by dTDP-glucose 4,6-dehydratase: rfbB (HUN07_01530).
3) dTDP-4-oxo-6-deoxy-D-glucose => dTDP-4-dehydro-beta-L-rhamnose. Reaction R06514.
4) dTDP-4-dehydro-beta-L-rhamnose => dTDP-L-rhamnose. dTDP-L-rhamnose + NADP+ <=> dTDP-4-dehydro-beta-L-rhamnose + NADPH + H+ (R02777, EC 1.1.1.133). Catalysed by dTDP-4-dehydrorhamnose reductase: rfbD (HUN07_19350).

Modules complete in this genome
* dTDP-L-Rha biosynthesis, Glc-1P => dTDP-L-Rha (M00793)
